Glutathione metabolism in Bacteroides fragilis CL07T12C05
Subsystem of AGORA2 Bacteroides fragilis CL07T12C05, a genome-scale metabolic model of Bacteroides fragilis CL07T12C05, version 2.01. It holds 5 reactions and 8 genes.

1. Alanyl Aminopeptidase (Cys-Gly) (AMPTASECG), EC 3.4.11.1, 3.4.11.2, 3.4.11.23, 3.4.13.-, 3.4.13.18
   L-cysteinylglycine + H2O → L-cysteine + Glycine  (cytosol)
   Genes: (HMPREF1056_RS01025 or HMPREF1056_RS08830) or HMPREF1056_RS18655 or (HMPREF1056_RS18160 or HMPREF1056_RS03660)
   Rhea 28786; KEGG R00899; MetaNetX MNXR95828

2. Glutathione: 15-HPETE oxidoreductase (GOR)
   15(S)-HPETE(1-) + 2 Reduced glutathione ⇌ Oxidized glutathione + H2O + (15S)-15-Hydroxy-5,8,11-cis-13-trans-eicosatetraenoate  (cytosol)
   Genes: WP_005798341.1

3. glutathione disulfide reductase (GTHRD), EC 1.8.1.7
   2 Reduced glutathione + NADP+ ⇌ Oxidized glutathione + H+ + NADPH  (cytosol)
   MetaNetX MNXR2826

4. Glutathione Peroxidase (GTHP), EC 1.11.1.9
   2 Reduced glutathione + Hydrogen peroxide → Oxidized glutathione + 2 H2O  (cytosol)
   Genes: WP_005798341.1 or WP_005798341.1
   MetaNetX MNXR2828

5. trypanothione:hydroperoxide oxidoreductase (TPTHOR)
   N1,N8-Bis(glutathionyl)spermidine + Hydroperoxide ⇌ H2O + ROH + Trypanothione disulfide  (cytosol)
   Genes: WP_005785789.1 or WP_005775969.1